Pyrimidine catabolism in Escherichia coli KTE106
Subsystem of AGORA2 Escherichia coli KTE106, a genome-scale metabolic model of Escherichia coli KTE106, version 2.01. It holds 16 reactions and 24 genes.

reaction | equation | compartment | EC | gene rule | PMID
2DOHMC5DPT: ATP:2-deoxy-5-hydroxymethylcytidine-5-diphosphate phosphotransferase | 2-Deoxy-5-hydroxymethylcytidine-5-diphosphate + ATP <=> 2-Deoxy-5-hydroxymethylcytidine-5-triphosphate + ADP | cytosol | - | WP_000963841.1 | -
CSND: Cytosine Deaminase | cytosine + H2O + H+ => Ammonium + uracil | cytosol | 3.5.4.1 | WI9_RS23250 or WP_001468097.1 | -
PYNP2r: Pyrimidine-Nucleoside Phosphorylase (Uracil) | phosphate + Uridine <=> alpha-D-Ribose 1-phosphate + uracil | cytosol | 2.4.2.2, 2.4.2.3 | WP_000045178.1 or WI9_RS05270 | -
DCTPAH: dCTP aminohydrolase (dUMP-forming) | dCTP + 2 H2O => dUMP + Ammonium + Diphosphate | cytosol | - | WP_000553553.1 or WI9_RS13780 | -
NTD1: 5-Nucleotidase (dUMP) | dUMP + H2O => Deoxyuridine + phosphate | cytosol | 3.1.3.5, 3.1.3.89 | (WI9_RS04730 or WI9_RS04715 or WI9_RS04725 or WI9_RS22465) or WI9_RS11115 | -
DHPM1: Dihydropyrimidinase (5, 6-Dihydrouracil) | 5,6-dihydrouracil + H2O => N-carbamoyl-beta-alaninate + H+ | cytosol | 3.5.2.2 | WI9_RS03515 or WI9_RS24290 or WI9_RS14895 or WI9_RS00745 | -
DHPM2: Dihydropyrimidinase (Dihydrothymine) | 5,6-dihydrothymine + H2O => 3-Ureidoisobutyrate + H+ | cytosol | 3.5.2.2 | WI9_RS03515 or WI9_RS24290 or WI9_RS14895 or WI9_RS00745 | -
DUTPDP: DUTP Diphosphatase | dUTP + H2O => dUMP + H+ + Diphosphate | cytosol | 3.6.1.-, 3.6.1.23, 3.6.1.9 | (WP_000976066.1 or WI9_RS06395) or (WP_001305111.1 or WI9_RS09385 or WP_000892317.1) | -
MCSNAH1r: 5-Methylcytosine aminohydrolase | 5-Methylcytosine + H2O + H+ => Ammonium + Thymine | cytosol | 3.5.4.1 | WI9_RS23250 or WP_001468097.1 | -
TMDPP: Thymidine Phosphorylase | phosphate + Thymidine <=> 2-Deoxy-D-ribose 1-phosphate + Thymine | cytosol | 2.4.2.2, 2.4.2.4 | WP_000477822.1 or WI9_RS02350 | -
NTD2: 5-Nucleotidase (UMP) | H2O + UMP => phosphate + Uridine | cytosol | 3.1.3.5 | WI9_RS04730 or WI9_RS22465 or WI9_RS04715 or WI9_RS04725 | -
NTD3: 5-Nucleotidase (dCMP) | dCMP + H2O => Deoxycytidine + phosphate | cytosol | 3.1.3.5, 3.1.3.89 | WI9_RS04730 or WI9_RS04715 or WI9_RS04725 or WI9_RS22465 | -
DCYTD: Deoxycytidine Deaminase | Deoxycytidine + H2O + H+ => Deoxyuridine + Ammonium | cytosol | 3.5.4.5 | (WI9_RS13780 or WP_000553553.1) or WI9_RS22235 | -
NTD4: 5-Nucleotidase (CMP) | CMP + H2O => Cytidine + phosphate | cytosol | 3.1.3.5, 3.1.3.91 | WI9_RS22465 or WI9_RS04715 or WI9_RS04725 or WI9_RS04730 | -
CYTD: Cytidine Deaminase | Cytidine + H2O + H+ => Ammonium + Uridine | cytosol | 3.5.4.5 | (WP_000553553.1 or WI9_RS13780) or WI9_RS22235 | -
NTD5: 5-Nucleotidase (dTMP) | dTMP + H2O => phosphate + Thymidine | cytosol | 3.1.3.35, 3.1.3.5, 3.1.3.89 | WI9_RS04725 or WI9_RS04715 or WI9_RS22465 or WI9_RS04730 | -

Genes: WP_000963841.1, WI9_RS23250, WP_001468097.1, WP_000553553.1, WI9_RS13780, WI9_RS22235, WI9_RS03515, WI9_RS24290, WI9_RS14895, WI9_RS00745, WP_000976066.1, WI9_RS06395, WP_001305111.1, WI9_RS09385, WP_000892317.1, WI9_RS04730, WI9_RS04715, WI9_RS04725, WI9_RS22465, WI9_RS11115, WP_000045178.1, WI9_RS05270, WP_000477822.1, WI9_RS02350